A KEGG organism pathway
Organism: Sinorhizobium alkalisoli (Prokaryotes > Bacteria > Alphaproteobacteria > Sinorhizobium) (part 1 of 9)
Projected from a reference pathway through KEGG orthologs, so not all of it need apply to this organism.

Reaction sequence 1
Step 1: Acetyl-[acyl-carrier protein] + Malonyl-[acyl-carrier protein] <=> Acetoacetyl-[acp]. Acetyl-[acyl-carrier protein] + Malonyl-[acyl-carrier protein] <=> Acetoacetyl-[acp] + CO2 + Acyl-carrier protein (R04355, EC 2.3.1.179, 2.3.1.41). Catalysed by 3-oxoacyl-[acyl-carrier-protein] synthase I: EKH55_3478; 3-oxoacyl-[acyl-carrier-protein] synthase II: EKH55_0778, EKH55_1863, EKH55_1864.
Step 2: Acetoacetyl-[acp] <=> (3R)-3-Hydroxybutanoyl-[acyl-carrier protein]. (3R)-3-Hydroxybutanoyl-[acyl-carrier protein] + NADP+ <=> Acetoacetyl-[acp] + NADPH + H+ (R04533, EC 1.1.1.100). Catalysed by 3-oxoacyl-[acyl-carrier protein] reductase: EKH55_0776, EKH55_2972, EKH55_3866, EKH55_4715, EKH55_5271.
Step 3: (3R)-3-Hydroxybutanoyl-[acyl-carrier protein] <=> But-2-enoyl-[acyl-carrier protein]. (3R)-3-Hydroxybutanoyl-[acyl-carrier protein] <=> But-2-enoyl-[acyl-carrier protein] + H2O (R04428, EC 4.2.1.59). Catalysed by 3-hydroxyacyl-[acyl-carrier protein] dehydratase / trans-2-decenoyl-[acyl-carrier protein] isomerase: EKH55_3479; 3-hydroxyacyl-[acyl-carrier-protein] dehydratase: EKH55_1278, EKH55_1865.
Step 4: But-2-enoyl-[acyl-carrier protein] <=> Butyryl-[acp]. Butyryl-[acp] + NAD+ <=> But-2-enoyl-[acyl-carrier protein] + NADH + H+ (R04429, EC 1.3.1.9). Catalysed by enoyl-[acyl-carrier protein] reductase I: EKH55_0512, EKH55_3477, EKH55_5349. Alternatively: Butyryl-[acp] + NADP+ <=> But-2-enoyl-[acyl-carrier protein] + NADPH + H+ (R04430, EC 1.3.1.10). Catalysed by enoyl-[acyl-carrier protein] reductase I: EKH55_0512, EKH55_3477, EKH55_5349.
Step 5: Butyryl-[acp] + Malonyl-[acyl-carrier protein] <=> 3-Oxohexanoyl-[acp]. Butyryl-[acp] + Malonyl-[acyl-carrier protein] <=> 3-Oxohexanoyl-[acp] + CO2 + Acyl-carrier protein (R04952, EC 2.3.1.179, 2.3.1.41). Catalysed by 3-oxoacyl-[acyl-carrier-protein] synthase I: EKH55_3478; 3-oxoacyl-[acyl-carrier-protein] synthase II: EKH55_0778, EKH55_1863, EKH55_1864.
Step 6: 3-Oxohexanoyl-[acp] <=> (3R)-3-Hydroxyhexanoyl-[acyl-carrier protein]. (3R)-3-Hydroxyhexanoyl-[acyl-carrier protein] + NADP+ <=> 3-Oxohexanoyl-[acp] + NADPH + H+ (R04953, EC 1.1.1.100). Catalysed by 3-oxoacyl-[acyl-carrier protein] reductase: EKH55_0776, EKH55_2972, EKH55_3866, EKH55_4715, EKH55_5271.
Step 7: (3R)-3-Hydroxyhexanoyl-[acyl-carrier protein] <=> trans-Hex-2-enoyl-[acp]. (3R)-3-Hydroxyhexanoyl-[acyl-carrier protein] <=> trans-Hex-2-enoyl-[acp] + H2O (R04954, EC 4.2.1.59). Catalysed by 3-hydroxyacyl-[acyl-carrier protein] dehydratase / trans-2-decenoyl-[acyl-carrier protein] isomerase: EKH55_3479; 3-hydroxyacyl-[acyl-carrier-protein] dehydratase: EKH55_1278, EKH55_1865.
Step 8: trans-Hex-2-enoyl-[acp] <=> Hexanoyl-[acp]. Hexanoyl-[acp] + NAD+ <=> trans-Hex-2-enoyl-[acp] + NADH + H+ (R04955, EC 1.3.1.9). Catalysed by enoyl-[acyl-carrier protein] reductase I: EKH55_0512, EKH55_3477, EKH55_5349. Alternatively: Hexanoyl-[acp] + NADP+ <=> trans-Hex-2-enoyl-[acp] + NADPH + H+ (R04956, EC 1.3.1.10). Catalysed by enoyl-[acyl-carrier protein] reductase I: EKH55_0512, EKH55_3477, EKH55_5349.
Step 9: Hexanoyl-[acp] + Malonyl-[acyl-carrier protein] <=> 3-Oxooctanoyl-[acp]. Hexanoyl-[acp] + Malonyl-[acyl-carrier protein] <=> 3-Oxooctanoyl-[acp] + CO2 + Acyl-carrier protein (R04957, EC 2.3.1.179, 2.3.1.41). Catalysed by 3-oxoacyl-[acyl-carrier-protein] synthase I: EKH55_3478; 3-oxoacyl-[acyl-carrier-protein] synthase II: EKH55_0778, EKH55_1863, EKH55_1864.
Step 10: 3-Oxooctanoyl-[acp] <=> (3R)-3-Hydroxyoctanoyl-[acyl-carrier protein]. (3R)-3-Hydroxyoctanoyl-[acyl-carrier protein] + NADP+ <=> 3-Oxooctanoyl-[acp] + NADPH + H+ (R04536, EC 1.1.1.100). Catalysed by 3-oxoacyl-[acyl-carrier protein] reductase: EKH55_0776, EKH55_2972, EKH55_3866, EKH55_4715, EKH55_5271.
Step 11: (3R)-3-Hydroxyoctanoyl-[acyl-carrier protein] <=> trans-Oct-2-enoyl-[acp]. (3R)-3-Hydroxyoctanoyl-[acyl-carrier protein] <=> trans-Oct-2-enoyl-[acp] + H2O (R04537, EC 4.2.1.59). Catalysed by 3-hydroxyacyl-[acyl-carrier protein] dehydratase / trans-2-decenoyl-[acyl-carrier protein] isomerase: EKH55_3479; 3-hydroxyacyl-[acyl-carrier-protein] dehydratase: EKH55_1278, EKH55_1865.
Step 12: trans-Oct-2-enoyl-[acp] <=> Octanoyl-[acp]. Octanoyl-[acp] + NAD+ <=> trans-Oct-2-enoyl-[acp] + NADH + H+ (R04958, EC 1.3.1.9). Catalysed by enoyl-[acyl-carrier protein] reductase I: EKH55_0512, EKH55_3477, EKH55_5349. Alternatively: Octanoyl-[acp] + NADP+ <=> trans-Oct-2-enoyl-[acp] + NADPH + H+ (R04959, EC 1.3.1.10). Catalysed by enoyl-[acyl-carrier protein] reductase I: EKH55_0512, EKH55_3477, EKH55_5349.
Step 13: Octanoyl-[acp] + Malonyl-[acyl-carrier protein] <=> 3-Oxodecanoyl-[acp]. Octanoyl-[acp] + Malonyl-[acyl-carrier protein] <=> 3-Oxodecanoyl-[acp] + CO2 + Acyl-carrier protein (R04960, EC 2.3.1.179, 2.3.1.41). Catalysed by 3-oxoacyl-[acyl-carrier-protein] synthase I: EKH55_3478; 3-oxoacyl-[acyl-carrier-protein] synthase II: EKH55_0778, EKH55_1863, EKH55_1864.
Step 14: 3-Oxodecanoyl-[acp] <=> (3R)-3-Hydroxydecanoyl-[acyl-carrier protein]. (3R)-3-Hydroxydecanoyl-[acyl-carrier protein] + NADP+ <=> 3-Oxodecanoyl-[acp] + NADPH (R04534, EC 1.1.1.100). Catalysed by 3-oxoacyl-[acyl-carrier protein] reductase: EKH55_0776, EKH55_2972, EKH55_3866, EKH55_4715, EKH55_5271.
Step 15: (3R)-3-Hydroxydecanoyl-[acyl-carrier protein] <=> trans-Dec-2-enoyl-[acp]. (3R)-3-Hydroxydecanoyl-[acyl-carrier protein] <=> trans-Dec-2-enoyl-[acp] + H2O (R04535, EC 4.2.1.59). Catalysed by 3-hydroxyacyl-[acyl-carrier protein] dehydratase / trans-2-decenoyl-[acyl-carrier protein] isomerase: EKH55_3479; 3-hydroxyacyl-[acyl-carrier-protein] dehydratase: EKH55_1278, EKH55_1865.
Step 16: trans-Dec-2-enoyl-[acp] <=> Decanoyl-[acp]. Decanoyl-[acp] + NAD+ <=> trans-Dec-2-enoyl-[acp] + NADH + H+ (R04961, EC 1.3.1.9). Catalysed by enoyl-[acyl-carrier protein] reductase I: EKH55_0512, EKH55_3477, EKH55_5349. Alternatively: Decanoyl-[acp] + NADP+ <=> trans-Dec-2-enoyl-[acp] + NADPH + H+ (R04962, EC 1.3.1.10). Catalysed by enoyl-[acyl-carrier protein] reductase I: EKH55_0512, EKH55_3477, EKH55_5349.
Step 17: Decanoyl-[acp] + Malonyl-[acyl-carrier protein] <=> 3-Oxododecanoyl-[acp]. Decanoyl-[acp] + Malonyl-[acyl-carrier protein] <=> 3-Oxododecanoyl-[acp] + CO2 + Acyl-carrier protein (R04963, EC 2.3.1.179, 2.3.1.41). Catalysed by 3-oxoacyl-[acyl-carrier-protein] synthase I: EKH55_3478; 3-oxoacyl-[acyl-carrier-protein] synthase II: EKH55_0778, EKH55_1863, EKH55_1864.
Step 18: 3-Oxododecanoyl-[acp] <=> (3R)-3-Hydroxydodecanoyl-[acyl-carrier protein]. (3R)-3-Hydroxydodecanoyl-[acyl-carrier protein] + NADP+ <=> 3-Oxododecanoyl-[acp] + NADPH + H+ (R04964, EC 1.1.1.100). Catalysed by 3-oxoacyl-[acyl-carrier protein] reductase: EKH55_0776, EKH55_2972, EKH55_3866, EKH55_4715, EKH55_5271.
Step 19: (3R)-3-Hydroxydodecanoyl-[acyl-carrier protein] <=> trans-Dodec-2-enoyl-[acp]. (3R)-3-Hydroxydodecanoyl-[acyl-carrier protein] <=> trans-Dodec-2-enoyl-[acp] + H2O (R04965, EC 4.2.1.59). Catalysed by 3-hydroxyacyl-[acyl-carrier protein] dehydratase / trans-2-decenoyl-[acyl-carrier protein] isomerase: EKH55_3479; 3-hydroxyacyl-[acyl-carrier-protein] dehydratase: EKH55_1278, EKH55_1865.
Step 20: trans-Dodec-2-enoyl-[acp] <=> Dodecanoyl-[acyl-carrier protein]. Dodecanoyl-[acyl-carrier protein] + NAD+ <=> trans-Dodec-2-enoyl-[acp] + NADH + H+ (R04724, EC 1.3.1.9). Catalysed by enoyl-[acyl-carrier protein] reductase I: EKH55_0512, EKH55_3477, EKH55_5349. Alternatively: Dodecanoyl-[acyl-carrier protein] + NADP+ <=> trans-Dodec-2-enoyl-[acp] + NADPH + H+ (R04725, EC 1.3.1.10). Catalysed by enoyl-[acyl-carrier protein] reductase I: EKH55_0512, EKH55_3477, EKH55_5349.
Step 21: Dodecanoyl-[acyl-carrier protein] + Malonyl-[acyl-carrier protein] <=> 3-Oxotetradecanoyl-[acp]. Dodecanoyl-[acyl-carrier protein] + Malonyl-[acyl-carrier protein] <=> 3-Oxotetradecanoyl-[acp] + CO2 + Acyl-carrier protein (R04726, EC 2.3.1.179, 2.3.1.41). Catalysed by 3-oxoacyl-[acyl-carrier-protein] synthase I: EKH55_3478; 3-oxoacyl-[acyl-carrier-protein] synthase II: EKH55_0778, EKH55_1863, EKH55_1864.
Step 22: 3-Oxotetradecanoyl-[acp] <=> (3R)-3-Hydroxytetradecanoyl-[acyl-carrier protein]. (3R)-3-Hydroxytetradecanoyl-[acyl-carrier protein] + NADP+ <=> 3-Oxotetradecanoyl-[acp] + NADPH + H+ (R04566, EC 1.1.1.100). Catalysed by 3-oxoacyl-[acyl-carrier protein] reductase: EKH55_0776, EKH55_2972, EKH55_3866, EKH55_4715, EKH55_5271.
Step 23: (3R)-3-Hydroxytetradecanoyl-[acyl-carrier protein] <=> trans-Tetradec-2-enoyl-[acp]. (3R)-3-Hydroxytetradecanoyl-[acyl-carrier protein] <=> trans-Tetradec-2-enoyl-[acp] + H2O (R04568, EC 4.2.1.59). Catalysed by 3-hydroxyacyl-[acyl-carrier protein] dehydratase / trans-2-decenoyl-[acyl-carrier protein] isomerase: EKH55_3479; 3-hydroxyacyl-[acyl-carrier-protein] dehydratase: EKH55_1278, EKH55_1865.
Step 24: trans-Tetradec-2-enoyl-[acp] <=> Tetradecanoyl-[acp]. Tetradecanoyl-[acp] + NAD+ <=> trans-Tetradec-2-enoyl-[acp] + NADH + H+ (R04966, EC 1.3.1.9). Catalysed by enoyl-[acyl-carrier protein] reductase I: EKH55_0512, EKH55_3477, EKH55_5349. Alternatively: Tetradecanoyl-[acp] + NADP+ <=> trans-Tetradec-2-enoyl-[acp] + NADPH + H+ (R04967, EC 1.3.1.10). Catalysed by enoyl-[acyl-carrier protein] reductase I: EKH55_0512, EKH55_3477, EKH55_5349.
Step 25: Tetradecanoyl-[acp] + Malonyl-[acyl-carrier protein] <=> 3-Oxohexadecanoyl-[acp]. Tetradecanoyl-[acp] + Malonyl-[acyl-carrier protein] <=> 3-Oxohexadecanoyl-[acp] + CO2 + Acyl-carrier protein (R04968, EC 2.3.1.179, 2.3.1.41). Catalysed by 3-oxoacyl-[acyl-carrier-protein] synthase I: EKH55_3478; 3-oxoacyl-[acyl-carrier-protein] synthase II: EKH55_0778, EKH55_1863, EKH55_1864.
Step 26: 3-Oxohexadecanoyl-[acp] <=> (3R)-3-Hydroxypalmitoyl-[acyl-carrier protein]. (3R)-3-Hydroxypalmitoyl-[acyl-carrier protein] + NADP+ <=> 3-Oxohexadecanoyl-[acp] + NADPH + H+ (R04543, EC 1.1.1.100). Catalysed by 3-oxoacyl-[acyl-carrier protein] reductase: EKH55_0776, EKH55_2972, EKH55_3866, EKH55_4715, EKH55_5271.
Step 27: (3R)-3-Hydroxypalmitoyl-[acyl-carrier protein] <=> trans-Hexadec-2-enoyl-[acp]. (3R)-3-Hydroxypalmitoyl-[acyl-carrier protein] <=> trans-Hexadec-2-enoyl-[acp] + H2O (R04544, EC 4.2.1.59). Catalysed by 3-hydroxyacyl-[acyl-carrier protein] dehydratase / trans-2-decenoyl-[acyl-carrier protein] isomerase: EKH55_3479; 3-hydroxyacyl-[acyl-carrier-protein] dehydratase: EKH55_1278, EKH55_1865.
Step 28: trans-Hexadec-2-enoyl-[acp] <=> Hexadecanoyl-[acp]. Hexadecanoyl-[acp] + NAD+ <=> trans-Hexadec-2-enoyl-[acp] + NADH + H+ (R04969, EC 1.3.1.9). Catalysed by enoyl-[acyl-carrier protein] reductase I: EKH55_0512, EKH55_3477, EKH55_5349. Alternatively: Hexadecanoyl-[acp] + NADP+ <=> trans-Hexadec-2-enoyl-[acp] + NADPH + H+ (R04970, EC 1.3.1.10). Catalysed by enoyl-[acyl-carrier protein] reductase I: EKH55_0512, EKH55_3477, EKH55_5349.

Reaction sequence 2
Step 1: beta-D-Glucose 6-phosphate <=> D-Glucono-1,5-lactone 6-phosphate. beta-D-Glucose 6-phosphate + NADP+ <=> D-Glucono-1,5-lactone 6-phosphate + NADPH + H+ (R02736, EC 1.1.1.363, 1.1.1.49). Catalysed by glucose-6-phosphate 1-dehydrogenase: EKH55_0288. Alternatively: beta-D-Glucose 6-phosphate + NAD+ <=> D-Glucono-1,5-lactone 6-phosphate + NADH + H+ (R10907, EC 1.1.1.363). Catalysed by glucose-6-phosphate 1-dehydrogenase: EKH55_0288.
Step 2: D-Glucono-1,5-lactone 6-phosphate <=> 6-Phospho-D-gluconate. D-Glucono-1,5-lactone 6-phosphate + H2O <=> 6-Phospho-D-gluconate (R02035, EC 3.1.1.31). Catalysed by 6-phosphogluconolactonase: EKH55_0287.
Step 3: 6-Phospho-D-gluconate <=> D-Ribulose 5-phosphate. 6-Phospho-D-gluconate + NADP+ <=> D-Ribulose 5-phosphate + CO2 + NADPH + H+ (R01528, EC 1.1.1.44). Catalysed by 6-phosphogluconate dehydrogenase: EKH55_1826. Alternatively: 6-Phospho-D-gluconate + NAD+ <=> D-Ribulose 5-phosphate + CO2 + NADH + H+ (R10221, EC 1.1.1.343). Catalysed by 6-phosphogluconate dehydrogenase: EKH55_1826.
Step 4: D-Ribulose 5-phosphate <=> D-Xylulose 5-phosphate (R01529, EC 5.1.3.1). Catalysed by ribulose-phosphate 3-epimerase: EKH55_1557.
Step 5: From the product of step 3: D-Ribulose 5-phosphate <=> D-Ribose 5-phosphate. D-Ribose 5-phosphate <=> D-Ribulose 5-phosphate (R01056, EC 5.3.1.6). Catalysed by ribose 5-phosphate isomerase A: EKH55_1694.
Step 6: D-Ribose 5-phosphate + D-Xylulose 5-phosphate <=> Sedoheptulose 7-phosphate + D-Glyceraldehyde 3-phosphate. Sedoheptulose 7-phosphate + D-Glyceraldehyde 3-phosphate <=> D-Ribose 5-phosphate + D-Xylulose 5-phosphate (R01641, EC 2.2.1.1). Catalysed by transketolase: EKH55_2720.
Step 7: Sedoheptulose 7-phosphate + D-Glyceraldehyde 3-phosphate <=> D-Erythrose 4-phosphate + D-Fructose 6-phosphate (R08575, EC 2.2.1.2). Catalysed by transaldolase: EKH55_2998.
Step 8: D-Erythrose 4-phosphate + D-Xylulose 5-phosphate <=> D-Fructose 6-phosphate + D-Glyceraldehyde 3-phosphate. D-Fructose 6-phosphate + D-Glyceraldehyde 3-phosphate <=> D-Erythrose 4-phosphate + D-Xylulose 5-phosphate (R01067, EC 2.2.1.1). Catalysed by transketolase: EKH55_2720.
Step 9: D-Fructose 6-phosphate <=> alpha-D-Glucose 6-phosphate. alpha-D-Glucose 6-phosphate <=> D-Fructose 6-phosphate (R13199, EC 5.3.1.9). Catalysed by glucose-6-phosphate isomerase: EKH55_0106.
Step 10: alpha-D-Glucose 6-phosphate <=> beta-D-Glucose 6-phosphate (R02739, EC 5.3.1.9). Catalysed by glucose-6-phosphate isomerase: EKH55_0106.

Reaction sequence 3
Step 1: Acetyl-CoA + Oxaloacetate <=> Citrate. Citrate + CoA <=> Acetyl-CoA + H2O + Oxaloacetate (R00351, EC 2.3.3.1). Catalysed by citrate synthase: EKH55_1282.
Step 2: Citrate <=> Isocitrate. Citrate <=> cis-Aconitate + H2O (R01325, EC 4.2.1.3). Catalysed by aconitate hydratase A / 2-methylisocitrate dehydratase: EKH55_3160. Then: Isocitrate <=> cis-Aconitate + H2O (R01900, EC 4.2.1.3). Catalysed by aconitate hydratase A / 2-methylisocitrate dehydratase: EKH55_3160. Alternatively: Citrate <=> Isocitrate (R01324, EC 4.2.1.3). Catalysed by aconitate hydratase A / 2-methylisocitrate dehydratase: EKH55_3160.
Step 3: Isocitrate <=> 2-Oxoglutarate. Isocitrate + NADP+ <=> Oxalosuccinate + NADPH + H+ (R01899, EC 1.1.1.42). Catalysed by isocitrate dehydrogenase: EKH55_1621. Then: Oxalosuccinate <=> 2-Oxoglutarate + CO2 (R00268, EC 1.1.1.42). Catalysed by isocitrate dehydrogenase: EKH55_1621. Alternatively: Isocitrate + NADP+ <=> 2-Oxoglutarate + CO2 + NADPH + H+ (R00267, EC 1.1.1.42). Catalysed by isocitrate dehydrogenase: EKH55_1621.
Step 4: 2-Oxoglutarate + Enzyme N6-(lipoyl)lysine => [Dihydrolipoyllysine-residue succinyltransferase] S-succinyldihydrolipoyllysine. 2-Oxoglutarate + Thiamin diphosphate <=> 3-Carboxy-1-hydroxypropyl-ThPP + CO2 (R00621, EC 1.2.4.2). Catalysed by 2-oxoglutarate dehydrogenase E1 component: EKH55_3011. Then: 3-Carboxy-1-hydroxypropyl-ThPP + Enzyme N6-(lipoyl)lysine <=> [Dihydrolipoyllysine-residue succinyltransferase] S-succinyldihydrolipoyllysine + Thiamin diphosphate (R03316, EC 1.2.4.2). Catalysed by 2-oxoglutarate dehydrogenase E1 component: EKH55_3011. Alternatively: 2-Oxoglutarate + Enzyme N6-(lipoyl)lysine <=> [Dihydrolipoyllysine-residue succinyltransferase] S-succinyldihydrolipoyllysine + CO2 (R01700, EC 1.2.4.2). Catalysed by 2-oxoglutarate dehydrogenase E1 component: EKH55_3011.
Step 5: [Dihydrolipoyllysine-residue succinyltransferase] S-succinyldihydrolipoyllysine => Succinyl-CoA + Enzyme N6-(dihydrolipoyl)lysine. Succinyl-CoA + Enzyme N6-(dihydrolipoyl)lysine <=> CoA + [Dihydrolipoyllysine-residue succinyltransferase] S-succinyldihydrolipoyllysine (R02570, EC 2.3.1.61). Catalysed by 2-oxoglutarate dehydrogenase E2 component (dihydrolipoamide succinyltransferase): EKH55_3010, EKH55_4839.
Step 6: Enzyme N6-(dihydrolipoyl)lysine <=> Enzyme N6-(lipoyl)lysine. Enzyme N6-(dihydrolipoyl)lysine + NAD+ <=> Enzyme N6-(lipoyl)lysine + NADH + H+ (R07618, EC 1.8.1.4). Catalysed by dihydrolipoyl dehydrogenase: EKH55_1224, EKH55_2888, EKH55_3006.
Step 7: Succinyl-CoA <=> Succinate. ATP + Succinate + CoA <=> ADP + Orthophosphate + Succinyl-CoA (R00405, EC 6.2.1.5). Catalysed by succinyl-CoA synthetase alpha subunit: EKH55_3012; succinyl-CoA synthetase beta subunit: EKH55_3013.
Step 8: Succinate <=> Fumarate. Quinone + Succinate <=> Hydroquinone + Fumarate (R02164, EC 1.3.5.1). Catalysed by succinate dehydrogenase flavoprotein subunit: EKH55_3019; succinate dehydrogenase iron-sulfur subunit: EKH55_3018; succinate dehydrogenase cytochrome b subunit: EKH55_3021; succinate dehydrogenase membrane anchor subunit: EKH55_3020.
Step 9: Fumarate <=> (S)-Malate. (S)-Malate <=> Fumarate + H2O (R01082, EC 4.2.1.2). Catalysed by fumarate hydratase, class II: EKH55_1697.
Step 10: (S)-Malate <=> Oxaloacetate. (S)-Malate + NAD+ <=> Oxaloacetate + NADH + H+ (R00342, EC 1.1.1.37). Catalysed by malate dehydrogenase: EKH55_3014.

Reaction sequence 4
Step 1: Pyruvate <=> (S)-2-Acetolactate. (S)-2-Acetolactate + CO2 <=> 2 Pyruvate (R00226, EC 2.2.1.6). Catalysed by acetolactate synthase I/II/III large subunit: EKH55_0175, EKH55_2113, EKH55_2206, EKH55_4714; acetolactate synthase I/III small subunit: EKH55_2112.
Step 2: (S)-2-Acetolactate <=> 3-Hydroxy-3-methyl-2-oxobutanoic acid (R05071, EC 1.1.1.86). Catalysed by ketol-acid reductoisomerase: EKH55_2049.
Step 3: 3-Hydroxy-3-methyl-2-oxobutanoic acid => (R)-2,3-Dihydroxy-3-methylbutanoate. (R)-2,3-Dihydroxy-3-methylbutanoate + NADP+ <=> 3-Hydroxy-3-methyl-2-oxobutanoic acid + NADPH + H+ (R04440, EC 1.1.1.86). Catalysed by ketol-acid reductoisomerase: EKH55_2049.
  Alternative to steps 2-3: (S)-2-Acetolactate => (R)-2,3-Dihydroxy-3-methylbutanoate. (R)-2,3-Dihydroxy-3-methylbutanoate + NADP+ <=> (S)-2-Acetolactate + NADPH + H+ (R04439, EC 1.1.1.86). Catalysed by ketol-acid reductoisomerase: EKH55_2049.
Step 4: (R)-2,3-Dihydroxy-3-methylbutanoate <=> 3-Methyl-2-oxobutanoic acid. (R)-2,3-Dihydroxy-3-methylbutanoate <=> 3-Methyl-2-oxobutanoic acid + H2O (R04441, EC 4.2.1.9). Catalysed by dihydroxy-acid dehydratase: EKH55_2785.
Step 5: 3-Methyl-2-oxobutanoic acid <=> L-Valine. L-Valine + 2-Oxoglutarate <=> 3-Methyl-2-oxobutanoic acid + L-Glutamate (R01214, EC 2.6.1.42). Catalysed by branched-chain amino acid aminotransferase: EKH55_0600, EKH55_3442.
Step 6: New starting compound: 2-Oxobutanoate <=> (S)-2-Aceto-2-hydroxybutanoate. Pyruvate + 2-Oxobutanoate <=> (S)-2-Aceto-2-hydroxybutanoate + CO2 (R08648, EC 2.2.1.6). Catalysed by acetolactate synthase I/II/III large subunit: EKH55_0175, EKH55_2113, EKH55_2206, EKH55_4714; acetolactate synthase I/III small subunit: EKH55_2112.
Step 7: (S)-2-Aceto-2-hydroxybutanoate <=> (R)-3-Hydroxy-3-methyl-2-oxopentanoate (R05069, EC 1.1.1.86). Catalysed by ketol-acid reductoisomerase: EKH55_2049.
Step 8: (R)-3-Hydroxy-3-methyl-2-oxopentanoate => (R)-2,3-Dihydroxy-3-methylpentanoate. (R)-2,3-Dihydroxy-3-methylpentanoate + NADP+ <=> (R)-3-Hydroxy-3-methyl-2-oxopentanoate + NADPH + H+ (R05068, EC 1.1.1.86). Catalysed by ketol-acid reductoisomerase: EKH55_2049.
Step 9: (R)-2,3-Dihydroxy-3-methylpentanoate <=> (S)-3-Methyl-2-oxopentanoic acid. (R)-2,3-Dihydroxy-3-methylpentanoate <=> (S)-3-Methyl-2-oxopentanoic acid + H2O (R05070, EC 4.2.1.9). Catalysed by dihydroxy-acid dehydratase: EKH55_2785.
Step 10: (S)-3-Methyl-2-oxopentanoic acid <=> L-Isoleucine. L-Isoleucine + 2-Oxoglutarate <=> (S)-3-Methyl-2-oxopentanoic acid + L-Glutamate (R02199, EC 2.6.1.42). Catalysed by branched-chain amino acid aminotransferase: EKH55_0600, EKH55_3442.

Reaction sequence 5
Step 1: 5-Phospho-alpha-D-ribose 1-diphosphate + L-Glutamine <=> 5-Phosphoribosylamine. 5-Phosphoribosylamine + Diphosphate + L-Glutamate <=> L-Glutamine + 5-Phospho-alpha-D-ribose 1-diphosphate + H2O (R01072, EC 2.4.2.14). Catalysed by amidophosphoribosyltransferase: EKH55_0761.
Step 2: 5-Phosphoribosylamine <=> 5'-Phosphoribosylglycinamide. ATP + 5-Phosphoribosylamine + Glycine <=> ADP + Orthophosphate + 5'-Phosphoribosylglycinamide (R04144, EC 6.3.4.13). Catalysed by phosphoribosylamine---glycine ligase: EKH55_0468.
Step 3: 5'-Phosphoribosylglycinamide <=> 5'-Phosphoribosyl-N-formylglycinamide. 10-Formyltetrahydrofolate + 5'-Phosphoribosylglycinamide <=> Tetrahydrofolate + 5'-Phosphoribosyl-N-formylglycinamide (R04325, EC 2.1.2.2). Catalysed by phosphoribosylglycinamide formyltransferase 1: EKH55_0814.
Step 4: 5'-Phosphoribosyl-N-formylglycinamide <=> 2-(Formamido)-N1-(5'-phosphoribosyl)acetamidine. ATP + 5'-Phosphoribosyl-N-formylglycinamide + L-Glutamine + H2O <=> ADP + Orthophosphate + 2-(Formamido)-N1-(5'-phosphoribosyl)acetamidine + L-Glutamate (R04463, EC 6.3.5.3). Catalysed by phosphoribosylformylglycinamidine synthase subunit PurS: EKH55_1573; phosphoribosylformylglycinamidine synthase subunit PurQ / glutaminase: EKH55_1574; phosphoribosylformylglycinamidine synthase subunit PurL: EKH55_1589.
Step 5: 2-(Formamido)-N1-(5'-phosphoribosyl)acetamidine <=> Aminoimidazole ribotide. ATP + 2-(Formamido)-N1-(5'-phosphoribosyl)acetamidine <=> ADP + Orthophosphate + Aminoimidazole ribotide (R04208, EC 6.3.3.1). Catalysed by phosphoribosylformylglycinamidine cyclo-ligase: EKH55_0815.
Step 6: Aminoimidazole ribotide <=> 5-Carboxyamino-1-(5-phospho-D-ribosyl)imidazole. ATP + Aminoimidazole ribotide + HCO3- <=> ADP + Orthophosphate + 5-Carboxyamino-1-(5-phospho-D-ribosyl)imidazole (R07404, EC 6.3.4.18). Catalysed by 5-(carboxyamino)imidazole ribonucleotide synthase: EKH55_2744.
Step 7: 5-Carboxyamino-1-(5-phospho-D-ribosyl)imidazole <=> 1-(5-Phospho-D-ribosyl)-5-amino-4-imidazolecarboxylate (R07405, EC 5.4.99.18). Catalysed by 5-(carboxyamino)imidazole ribonucleotide mutase: EKH55_2743.
Step 8: 1-(5-Phospho-D-ribosyl)-5-amino-4-imidazolecarboxylate <=> 1-(5'-Phosphoribosyl)-5-amino-4-(N-succinocarboxamide)-imidazole. ATP + 1-(5-Phospho-D-ribosyl)-5-amino-4-imidazolecarboxylate + L-Aspartate <=> ADP + Orthophosphate + 1-(5'-Phosphoribosyl)-5-amino-4-(N-succinocarboxamide)-imidazole (R04591, EC 6.3.2.6). Catalysed by phosphoribosylaminoimidazole-succinocarboxamide synthase: EKH55_1572.
Step 9: 1-(5'-Phosphoribosyl)-5-amino-4-(N-succinocarboxamide)-imidazole <=> 1-(5'-Phosphoribosyl)-5-amino-4-imidazolecarboxamide. 1-(5'-Phosphoribosyl)-5-amino-4-(N-succinocarboxamide)-imidazole <=> Fumarate + 1-(5'-Phosphoribosyl)-5-amino-4-imidazolecarboxamide (R04559, EC 4.3.2.2). Catalysed by adenylosuccinate lyase: EKH55_1561.
Step 10: 1-(5'-Phosphoribosyl)-5-amino-4-imidazolecarboxamide <=> 1-(5'-Phosphoribosyl)-5-formamido-4-imidazolecarboxamide. 10-Formyltetrahydrofolate + 1-(5'-Phosphoribosyl)-5-amino-4-imidazolecarboxamide <=> Tetrahydrofolate + 1-(5'-Phosphoribosyl)-5-formamido-4-imidazolecarboxamide (R04560, EC 2.1.2.3). Catalysed by phosphoribosylaminoimidazolecarboxamide formyltransferase / IMP cyclohydrolase: EKH55_3249.
Step 11: 1-(5'-Phosphoribosyl)-5-formamido-4-imidazolecarboxamide <=> IMP. IMP + H2O <=> 1-(5'-Phosphoribosyl)-5-formamido-4-imidazolecarboxamide (R01127, EC 3.5.4.10). Catalysed by phosphoribosylaminoimidazolecarboxamide formyltransferase / IMP cyclohydrolase: EKH55_3249.

Reaction sequence 6
Step 1: Uroporphyrinogen III <=> Precorrin 2. 2 S-Adenosyl-L-methionine + Uroporphyrinogen III <=> 2 S-Adenosyl-L-homocysteine + Precorrin 2 (R03194, EC 2.1.1.107). Catalysed by uroporphyrin-III C-methyltransferase / precorrin-2 dehydrogenase / sirohydrochlorin ferrochelatase: EKH55_1244, EKH55_5440; uroporphyrin-III C-methyltransferase: EKH55_1874.
Step 2: Precorrin 2 <=> Precorrin 3A. S-Adenosyl-L-methionine + Precorrin 2 <=> S-Adenosyl-L-homocysteine + Precorrin 3A + H+ (R03948, EC 2.1.1.130). Catalysed by precorrin-2/cobalt-factor-2 C20-methyltransferase: EKH55_2874.
Step 3: Precorrin 3A <=> Precorrin 3B. Precorrin 3A + Oxygen + NADH + H+ <=> Precorrin 3B + NAD+ + H2O (R05217, EC 1.14.13.83). Catalysed by precorrin-3B synthase: EKH55_2876.
Step 4: Precorrin 3B <=> Precorrin 4. S-Adenosyl-L-methionine + Precorrin 3B <=> S-Adenosyl-L-homocysteine + Precorrin 4 (R05180, EC 2.1.1.131). Catalysed by precorrin-3B C17-methyltransferase / cobalt-factor III methyltransferase: EKH55_2873.
Step 5: Precorrin 4 <=> Precorrin 5. S-Adenosyl-L-methionine + Precorrin 4 <=> S-Adenosyl-L-homocysteine + Precorrin 5 (R05181, EC 2.1.1.133). Catalysed by precorrin-4/cobalt-precorrin-4 C11-methyltransferase: EKH55_2870.
Step 6: Precorrin 5 <=> Precorrin 6X. Precorrin 6X + Acetate + S-Adenosyl-L-homocysteine <=> Precorrin 5 + S-Adenosyl-L-methionine + H2O (R05219, EC 2.1.1.152). Catalysed by precorrin-6A synthase: EKH55_2877.
Step 7: Precorrin 6X <=> Precorrin 6Y. Precorrin 6Y + NADP+ <=> Precorrin 6X + NADPH + H+ (R05150, EC 1.3.1.54). Catalysed by precorrin-6A/cobalt-precorrin-6A reductase: EKH55_2871.
Step 8: Precorrin 6Y <=> Precorrin 8X. 2 S-Adenosyl-L-methionine + Precorrin 6Y <=> 2 S-Adenosyl-L-homocysteine + Precorrin 8X + CO2 (R05149, EC 2.1.1.132). Catalysed by precorrin-6B C5,15-methyltransferase / cobalt-precorrin-6B C5,C15-methyltransferase: EKH55_2872.
Step 9: Precorrin 8X <=> Hydrogenobyrinate (R05177, EC 5.4.99.61). Catalysed by precorrin-8X/cobalt-precorrin-8 methylmutase: EKH55_2875.
Step 10: Hydrogenobyrinate <=> Hydrogenobyrinate a,c diamide. Hydrogenobyrinate + 2 L-Glutamine + 2 ATP + 2 H2O <=> Hydrogenobyrinate a,c diamide + 2 Orthophosphate + 2 L-Glutamate + 2 ADP (R05224, EC 6.3.5.9). Catalysed by cobyrinic acid a,c-diamide synthase: EKH55_1873.
Step 11: Hydrogenobyrinate a,c diamide <=> Cob(II)yrinate a,c diamide. Hydrogenobyrinate a,c diamide + Cobalt ion + ATP + H2O <=> Cob(II)yrinate a,c diamide + Orthophosphate + ADP + H+ (R05227, EC 6.6.1.2). Catalysed by cobaltochelatase CobN: EKH55_1878; cobaltochelatase CobS: EKH55_2630; cobaltochelatase CobT: EKH55_2629.

Reaction sequence 7
Step 1: 5-Phospho-alpha-D-ribose 1-diphosphate <=> 1-(5-Phospho-D-ribosyl)-ATP. 1-(5-Phospho-D-ribosyl)-ATP + Diphosphate <=> ATP + 5-Phospho-alpha-D-ribose 1-diphosphate (R01071, EC 2.4.2.17). Catalysed by ATP phosphoribosyltransferase: EKH55_0399; ATP phosphoribosyltransferase regulatory subunit: EKH55_0398.
Step 2: 1-(5-Phospho-D-ribosyl)-ATP <=> Phosphoribosyl-AMP. 1-(5-Phospho-D-ribosyl)-ATP + H2O <=> Phosphoribosyl-AMP + Diphosphate (R04035, EC 3.6.1.31). Catalysed by phosphoribosyl-ATP pyrophosphohydrolase: EKH55_3318.
Step 3: Phosphoribosyl-AMP <=> 5-(5-Phospho-D-ribosylaminoformimino)-1-(5-phosphoribosyl)-imidazole-4-carboxamide. Phosphoribosyl-AMP + H2O <=> 5-(5-Phospho-D-ribosylaminoformimino)-1-(5-phosphoribosyl)-imidazole-4-carboxamide (R04037, EC 3.5.4.19). Catalysed by phosphoribosyl-AMP cyclohydrolase: EKH55_1192.
Step 4: 5-(5-Phospho-D-ribosylaminoformimino)-1-(5-phosphoribosyl)-imidazole-4-carboxamide <=> N-(5'-Phospho-D-1'-ribulosylformimino)-5-amino-1-(5''-phospho-D-ribosyl)-4-imidazolecarboxamide (R04640, EC 5.3.1.16). Catalysed by phosphoribosylformimino-5-aminoimidazole carboxamide ribotide isomerase: EKH55_3320.
Step 5: N-(5'-Phospho-D-1'-ribulosylformimino)-5-amino-1-(5''-phospho-D-ribosyl)-4-imidazolecarboxamide <=> D-erythro-1-(Imidazol-4-yl)glycerol 3-phosphate. N-(5'-Phospho-D-1'-ribulosylformimino)-5-amino-1-(5''-phospho-D-ribosyl)-4-imidazolecarboxamide + L-Glutamine <=> D-erythro-1-(Imidazol-4-yl)glycerol 3-phosphate + 1-(5'-Phosphoribosyl)-5-amino-4-imidazolecarboxamide + L-Glutamate (R04558, EC 4.3.2.10). Catalysed by imidazole glycerol-phosphate synthase subunit HisF: EKH55_3319; imidazole glycerol-phosphate synthase subunit HisH: EKH55_3321.
Step 6: D-erythro-1-(Imidazol-4-yl)glycerol 3-phosphate <=> 3-(Imidazol-4-yl)-2-oxopropyl phosphate. D-erythro-1-(Imidazol-4-yl)glycerol 3-phosphate <=> 3-(Imidazol-4-yl)-2-oxopropyl phosphate + H2O (R03457, EC 4.2.1.19). Catalysed by imidazoleglycerol-phosphate dehydratase: EKH55_3323.
Step 7: 3-(Imidazol-4-yl)-2-oxopropyl phosphate <=> L-Histidinol phosphate. L-Histidinol phosphate + 2-Oxoglutarate <=> 3-(Imidazol-4-yl)-2-oxopropyl phosphate + L-Glutamate (R03243, EC 2.6.1.9). Catalysed by histidinol-phosphate aminotransferase: EKH55_0687, EKH55_2619, EKH55_3201, EKH55_6011.
Step 8: L-Histidinol phosphate <=> L-Histidinol. L-Histidinol phosphate + H2O <=> L-Histidinol + Orthophosphate (R03013, EC 3.1.3.15). Catalysed by histidinol-phosphatase: EKH55_2779.
Step 9: L-Histidinol <=> L-Histidinal. L-Histidinol + NAD+ <=> L-Histidinal + NADH + H+ (R03012, EC 1.1.1.23). Catalysed by histidinol dehydrogenase: EKH55_0201.
Step 10: L-Histidinal <=> L-Histidine. L-Histidinal + H2O + NAD+ <=> L-Histidine + NADH + H+ (R01163, EC 1.1.1.23). Catalysed by histidinol dehydrogenase: EKH55_0201.

Reaction sequence 8
Step 1: alpha-D-Glucose <=> alpha-D-Glucose 6-phosphate. ATP + alpha-D-Glucose <=> ADP + alpha-D-Glucose 6-phosphate (R01786, EC 2.7.1.2). Catalysed by glucokinase: EKH55_3434.
Step 2: alpha-D-Glucose 6-phosphate <=> D-Fructose 6-phosphate. Reaction R13199 (EKH55_0106), as in step 9 of reaction sequence 2.
Step 3: D-Fructose 6-phosphate <=> D-Fructose 1,6-bisphosphate. ATP + D-Fructose 6-phosphate <=> ADP + D-Fructose 1,6-bisphosphate (R00756, EC 2.7.1.11). Catalysed by 6-phosphofructokinase 2: EKH55_4914.
Step 4: D-Fructose 1,6-bisphosphate <=> Glycerone phosphate + D-Glyceraldehyde 3-phosphate (R01068, EC 4.1.2.13). Catalysed by fructose-bisphosphate aldolase, class I: EKH55_2724; fructose-bisphosphate aldolase, class II: EKH55_5238.
Step 5: Glycerone phosphate <=> D-Glyceraldehyde 3-phosphate. D-Glyceraldehyde 3-phosphate <=> Glycerone phosphate (R01015, EC 5.3.1.1). Catalysed by triosephosphate isomerase (TIM): EKH55_1212.
Step 6: D-Glyceraldehyde 3-phosphate <=> 3-Phospho-D-glyceroyl phosphate. D-Glyceraldehyde 3-phosphate + Orthophosphate + NAD+ <=> 3-Phospho-D-glyceroyl phosphate + NADH + H+ (R01061, EC 1.2.1.12). Catalysed by glyceraldehyde 3-phosphate dehydrogenase (phosphorylating): EKH55_2721.
Step 7: 3-Phospho-D-glyceroyl phosphate <=> 3-Phospho-D-glycerate. ATP + 3-Phospho-D-glycerate <=> ADP + 3-Phospho-D-glyceroyl phosphate (R01512, EC 2.7.2.3). Catalysed by phosphoglycerate kinase: EKH55_2723.
Step 8: 3-Phospho-D-glycerate <=> 2-Phospho-D-glycerate. 2-Phospho-D-glycerate <=> 3-Phospho-D-glycerate (R01518, EC 5.4.2.11). Catalysed by 2,3-bisphosphoglycerate-dependent phosphoglycerate mutase: EKH55_3431.
Step 9: 2-Phospho-D-glycerate <=> Phosphoenolpyruvate. 2-Phospho-D-glycerate <=> Phosphoenolpyruvate + H2O (R00658, EC 4.2.1.11). Catalysed by enolase 1/2/3: EKH55_1217.
Step 10: Phosphoenolpyruvate <=> Pyruvate. ATP + Pyruvate <=> ADP + Phosphoenolpyruvate (R00200, EC 2.7.1.40). Catalysed by pyruvate kinase: EKH55_2747.

Reaction sequence 9
Step 1: L-Aspartate <=> 4-Phospho-L-aspartate. ATP + L-Aspartate <=> ADP + 4-Phospho-L-aspartate (R00480, EC 2.7.2.4). Catalysed by aspartate kinase: EKH55_2573.
Step 2: 4-Phospho-L-aspartate <=> L-Aspartate 4-semialdehyde. L-Aspartate 4-semialdehyde + Orthophosphate + NADP+ <=> 4-Phospho-L-aspartate + NADPH + H+ (R02291, EC 1.2.1.11). Catalysed by aspartate-semialdehyde dehydrogenase: EKH55_3243.
Step 3: L-Aspartate 4-semialdehyde <=> (2S,4S)-4-Hydroxy-2,3,4,5-tetrahydrodipicolinate. L-Aspartate 4-semialdehyde + Pyruvate <=> (2S,4S)-4-Hydroxy-2,3,4,5-tetrahydrodipicolinate + H2O (R10147, EC 4.3.3.7). Catalysed by 4-hydroxy-tetrahydrodipicolinate synthase: EKH55_0702, EKH55_1929, EKH55_2705, EKH55_5816, EKH55_5822.

The pathway described above: Metabolic pathways - Sinorhizobium alkalisoli
KEGG pathway eak01100
Class: Pathway map
